Pathway: Nicotinate and nicotinamide metabolism - Hyphomicrobium denitrificans 1NES1
KEGG pathway hdt00760
Organism: Hyphomicrobium denitrificans 1NES1 (Prokaryotes > Bacteria > Alphaproteobacteria > Hyphomicrobium)
Derived from the reference map by orthology, which does not show that the pathway is active here.
Only part of this genome's gene assignments is listed here.
Class: Metabolism > Metabolism of cofactors and vitamins

NAD biosynthesis, aspartate => quinolinate => NAD (module M00115, complete in this genome):
1. L-Aspartate => Iminoaspartate. L-Aspartate + Oxygen <=> Iminoaspartate + Hydrogen peroxide (R00481, EC 1.4.3.16). Catalysed by L-aspartate oxidase: HYPDE_28523.
2. Iminoaspartate => Quinolinate. Quinolinate + 2 H2O + Orthophosphate <=> Iminoaspartate + Glycerone phosphate (R04292, EC 2.5.1.72). Catalysed by quinolinate synthase: HYPDE_28528.
3. Quinolinate => Nicotinate D-ribonucleotide. Nicotinate D-ribonucleotide + Diphosphate + CO2 <=> Quinolinate + 5-Phospho-alpha-D-ribose 1-diphosphate (R03348, EC 2.4.2.19). Catalysed by nicotinate-nucleotide pyrophosphorylase (carboxylating): HYPDE_28518.
4. Nicotinate D-ribonucleotide <=> Deamino-NAD+. ATP + Nicotinate D-ribonucleotide <=> Diphosphate + Deamino-NAD+ (R03005, EC 2.7.7.18). Catalysed by nicotinate-nucleotide adenylyltransferase: nadD (HYPDE_23598).
5. Deamino-NAD+ => NAD+. ATP + Deamino-NAD+ + Ammonia <=> AMP + Diphosphate + NAD+ (R00189, EC 6.3.1.5). Catalysed by NAD+ synthase: HYPDE_31038.

Further reactions:
  Succinate semialdehyde => Succinate. Succinate semialdehyde + NAD+ + H2O <=> Succinate + NADH + H+ (R00713, EC 1.2.1.16). Catalysed by succinate-semialdehyde dehydrogenase / glutarate-semialdehyde dehydrogenase: HYPDE_32913.
  Succinate semialdehyde => Succinate. Succinate semialdehyde + NADP+ + H2O <=> Succinate + NADPH + H+ (R00714, EC 1.2.1.16, 1.2.1.79). Catalysed by succinate-semialdehyde dehydrogenase / glutarate-semialdehyde dehydrogenase: HYPDE_32913.
  Nicotinate D-ribonucleotide => Nicotinate D-ribonucleoside. Nicotinate D-ribonucleotide + H2O <=> Nicotinate D-ribonucleoside + Orthophosphate (R03346, EC 3.1.3.5). Catalysed by 5'/3'-nucleotidase: surE (HYPDE_29363).
  Deamino-NAD+ => Nicotinate D-ribonucleotide. Deamino-NAD+ + H2O <=> AMP + Nicotinate D-ribonucleotide (R03004, EC 3.6.1.9). Catalysed by nucleoside triphosphate diphosphatase: mazG (HYPDE_30343).
  NAD+ => Nicotinamide D-ribonucleotide. NAD+ + H2O <=> AMP + Nicotinamide D-ribonucleotide (R00103, EC 3.6.1.9). Catalysed by nucleoside triphosphate diphosphatase: mazG.
  Nicotinamide D-ribonucleotide <=> NAD+. ATP + Nicotinamide D-ribonucleotide <=> Diphosphate + NAD+ (R00137, EC 2.7.7.18). Catalysed by nicotinate-nucleotide adenylyltransferase: nadD.
  NAD+ => NADP+. ATP + NAD+ <=> ADP + NADP+ (R00104, EC 2.7.1.23). Catalysed by NAD+ kinase: HYPDE_32238.
  NAD+ <=> NADP+. NADPH + NAD+ + H+ <=> NADP+ + NADH + H+ (R13176, EC 7.1.1.1). Catalysed by proton-translocating NAD(P)+ transhydrogenase subunit alpha: HYPDE_36748, HYPDE_36753; proton-translocating NAD(P)+ transhydrogenase subunit beta: HYPDE_36743.
  Nicotinamide D-ribonucleotide => Nicotinate D-ribonucleotide. Nicotinamide D-ribonucleotide + H2O <=> Nicotinate D-ribonucleotide + Ammonia (R02322, EC 3.5.1.42). Catalysed by nicotinamide-nucleotide amidase: HYPDE_30278.
  Nicotinamide D-ribonucleotide => Nicotinamide-beta-riboside. Nicotinamide D-ribonucleotide + H2O <=> Nicotinamide-beta-riboside + Orthophosphate (R02323, EC 3.1.3.5). Catalysed by 5'/3'-nucleotidase: surE.

Modules complete in this genome:
  NAD biosynthesis, aspartate => quinolinate => NAD (M00115)
